A KEGG organism pathway
Organism: Vibrio cholerae O1 MJ-1236 (Prokaryotes > Bacteria > other Gammaproteobacteria > Vibrio)
Projected from a reference pathway through KEGG orthologs, so not all of it need apply to this organism.

Interactions and regulation (reference wiring, genes placed by orthology):
Orthophosphate is linked to VCD_003604 [phoR] (relation type not given).
VCD_003604 [phoR] activates VCD_003605 [phoB] by phosphorylation.
Nitrate/Nitrite is linked to VCD_000651 [narQ] (relation type not given).
VCD_000651 [narQ] activates VCD_000652 [narP] and VCD_003073 [narL] by phosphorylation.
VCD_003073 [narL] represses expression of VCD_001710 [frdA], VCD_001709 [frdB] and VCD_001708 [frdC].
Potassium cation is linked to VCD_001654 [envZ] (relation type not given).
VCD_001654 [envZ] activates VCD_001653 [ompR] by phosphorylation.
VCD_003017 [rstB] activates VCD_003016 [rstA] by phosphorylation.
VCD_001675 [cpxA] activates VCD_001676 [cpxR] by phosphorylation.
VCD_001676 [cpxR] induces expression of VCD_001040 [degP].
Trimethylamine N-oxide is linked to VCD_000610 [torS] (relation type not given).
VCD_000610 [torS] activates VCD_002660 [torR] by phosphorylation.
VCD_002660 [torR] induces expression of VCD_002685 [torC], VCD_002686 [torA] and VCD_002659 [torD].
L-Noradrenaline/L-Adrenaline activates VCD_000239 [qseC].
VCD_000239 [qseC] activates VCD_000238 [qseB] by phosphorylation.
VCD_000238 [qseB] induces expression of VCD_002149 [fliC] group (VCD_002149 [fliC], VCD_002191 [fliC], VCD_002227 [fliC], VCD_002228 [fliC], VCD_002229 [fliC]), VCD_002300 [fliA], VCD_003440 [motA] and VCD_003666 [flhD].
Potassium cation activates VCD_000797 [kdpD].
VCD_000797 [kdpD] activates VCD_000796 [kdpE] by phosphorylation.
Ubiquinone/Menaquinone/2-Demethylmenaquinone inhibits VCD_001980 [arcB].
VCD_001980 [arcB] activates VCD_001981 [arcA] by phosphorylation.
L-Noradrenaline/L-Adrenaline is linked to VCD_000239 [qseC] (relation type not given).
Citrate is linked to VCD_003534 [dpiB] (relation type not given).
VCD_003534 [dpiB] activates VCD_003536 [dpiA] by phosphorylation.
VCD_003536 [dpiA] induces expression of VCD_003529 [citC], VCD_003528 [citD], VCD_003527 [citE], VCD_003526 [citF], VCD_003525 [citX] and VCD_003524 [citG].
Pyruvate activates VCD_003627 [btsS].
VCD_003627 [btsS] activates VCD_003628 [btsR] by phosphorylation.

Genes:
VCD_003604: phosphate regulon sensor protein phoR [K07636; EC 2.7.13.3]
VCD_003605: phosphate regulon transcriptional regulatory protein PhoB [K07657]
VCD_000170: phosphate ABC transporter, periplasmic phosphate-binding protein PstS [K02040]
VCD_000516: ABC-type phosphate transport system periplasmic component [K02040]
VCD_003603: phosphate ABC transporter, periplasmic phosphate-binding protein PstS [K02040]
VCD_001654: osmolarity sensory histidine kinase EnvZ [K07638; EC 2.7.13.3]
VCD_001653: two-component system response regulator OmpR [K07659]
VCD_001675: copper sensory histidine kinase CpxA [K07640; EC 2.7.13.3]
VCD_001676: copper-sensing two-component system response regulator CpxR [K07662]
VCD_003017: signal transduction histidine kinase [K07639; EC 2.7.13.3]
VCD_003016: DNA-binding response regulator [K07661]
VCD_001040: outer membrane stress sensor protease DegQ [K04771; EC 3.4.21.107]
VCD_000239: signal transduction histidine kinase [K07645; EC 2.7.13.3]
VCD_000238: DNA-binding response regulator [K07666]
VCD_003666: hypothetical protein [K02403]
VCD_002149: flagellin protein FlaC [K02406]
VCD_002191: flagellin protein FlaD [K02406]
VCD_002227: flagellin protein FlaF [K02406]
VCD_002228: flagellin protein FlaD [K02406]
VCD_002229: flagellin [K02406]
VCD_002300: RNA polymerase sigma factor for flagellar operon [K02405]
VCD_003440: Flagellar motor rotation protein MotA [K02556]
VCD_000797: osmosensitive K+ channel histidine kinase KdpD [K07646; EC 2.7.13.3]
VCD_000796: DNA-binding response regulator KdpE [K07667]
VCD_000610: sensor protein TorS [K07647; EC 2.7.13.3]
VCD_002660: TorCAD operon transcriptional regulatory protein TorR [K07772]
VCD_002685: cytochrome c-type protein TorY [K03532]
VCD_002686: trimethylamine-N-oxide reductase [K07811; EC 1.7.2.3]
VCD_002659: chaperone protein TorD [K03533]
VCD_001980: aerobic respiration control sensor protein ArcB [K07648; EC 2.7.13.3]
VCD_001981: aerobic respiration control protein ArcA [K07773]
VCD_003007: hypothetical protein [K07793]
VCD_003006: hypothetical protein [K07794]
VCD_003005: hypothetical protein [K07795]
VCD_001480: chromosomal replication initiator protein dnaA [K02313]
VCD_003534: sensor kinase CitA [K07700; EC 2.7.13.3]
VCD_003536: transcriptional regulatory protein CitB [K07702]
VCD_003529: [Citrate [pro-3S]-lyase] ligase [K01910; EC 6.2.1.22]
VCD_003528: citrate lyase beta chain [K01646]
VCD_003527: citrate lyase beta chain [K01644; EC 4.1.3.34]
VCD_003526: citrate lyase alpha chain [K01643; EC 2.8.3.10]
VCD_003525: Apo-citrate lyase phosphoribosyl-dephospho-CoA transferase [K05964; EC 2.7.7.61]
VCD_003524: 2-(5''-triphosphoribosyl)-3'-dephosphocoenzyme-A synthase [K05966; EC 2.4.2.52]
VCD_000046: C4-dicarboxylate like transporter [K07792]
VCD_003155: NAD-dependent malic enzyme [K00027; EC 1.1.1.38]
VCD_003627: autolysin sensor kinase [K27882; EC 2.7.13.3]
VCD_003628: hypothetical protein [K27883]
VCD_000773: oxalate/formate antiporter [K08177]
VCD_003073: DNA-binding response regulator LuxR family [K07684]
VCD_000651: nitrate/nitrite sensor protein [K07674; EC 2.7.13.3]
VCD_000652: nitrate/nitrite response regulator protein [K07685]
VCD_001710: succinate dehydrogenase flavoprotein subunit [K00244; EC 1.3.5.1]
VCD_001709: succinate dehydrogenase iron-sulfur protein [K00245; EC 1.3.5.1]
VCD_001708: fumarate reductase subunit [K00246]

Compounds on the reference map, across all species:
Oxygen; Orthophosphate; L-Glutamate; D-Glucose; Manganese; Oxaloacetate; Zinc cation; Succinate; L-Aspartate; L-Glutamine; Copper; Nitrite; D-Glucose 6-phosphate; Fumarate; (S)-Malate; Citrate; Acetoacetate; CO; Potassium cation; Nitrate; Hydrogen; Nickel; Magnesium cation; Ubiquinone; Nitric oxide; L-Noradrenaline; Nitrogen; L-Adrenaline; Menaquinone; L-Fucose; Trimethylamine N-oxide; Bacitracin; Tetrathionate; (3R)-3-Hydroxydodecanoyl-[acyl-carrier protein]; 2-Demethylmenaquinone; Fe-enterobactin; Vancomycin; Lead; Polymyxin B; N-(3-(S)-Hydroxybutyryl)homoserine lactone; 3-Hydroxy-palmitic acid methyl ester; Ramoplanin A2; Colistin sulfate; Fe3+; AI-2; 3',5'-Cyclic diGMP; CAI-1; 12-Methyltetradecanoic acid; cis-11-Methyl-2-dodecenoic acid; AIP-1; CSP; AIP-2; AIP-3; AIP-4; AgrD1 peptide

Name of this pathway: Two-component system - Vibrio cholerae O1 MJ-1236
KEGG pathway vcj02020
Class: Environmental Information Processing > Signal transduction

Two-component signal transduction systems enable bacteria to sense, respond, and adapt to changes in their environment or in their intracellular state. Each two-component system consists of a sensor protein-histidine kinase (HK) and a response regulator (RR). In the prototypical two-component pathway, the sensor HK phosphorylates its own conserved His residue in response to a signal(s) in the environment. Subsequently, the phosphoryl group of HK is transferred onto a specific Asp residue on the RR. The activated RR can then effect changes in cellular physiology, often by regulating gene expression. Two-component pathways thus often enable cells to sense and respond to stimuli by inducing changes in transcription.

Related pathways:
Oxidative phosphorylation; Peptidoglycan biosynthesis; Nitrogen metabolism; Bacterial chemotaxis; Flagellar assembly; Bacterial secretion system
